Thiamine metabolism in Corynebacterium diphtheriae NCTC 13129
Subsystem of 257309.4 (emmamglass/PATHGENN), a genome-scale metabolic model of Corynebacterium diphtheriae NCTC 13129. It holds 8 reactions and 9 genes.
The model file names no subsystems; reactions are grouped by the subsystem or pathway that their identifiers have in BiGG, VMH, KEGG or MetaCyc, so a group may be only a fragment of its pathway.
The model names genes by KEGG entries, such as cdi:DIP1397. These are probably homologs, not this organism's own genes.

- Pyruvate + H+ + Glyceraldehyde3-phosphate => CO2 + 1-deoxy-D-xylulose5-phosphate in the cytosol. 1-Deoxy-D-Xylulose-5-Phosphate Synthase (EC 2.2.1.7), encoded by cdi:DIP1397.
- Toxopyrimidine + ATP <=> ADP + H+ + 4-Amino-5-phosphomethyl-2-methylpyrimidine in the cytosol. Hydroxymethylpyrimidine Kinase (Phosphorylating) (EC 2.7.1.49), encoded by cdi:DIP0035.
- 4-Amino-5-phosphomethyl-2-methylpyrimidine + ATP <=> ADP + 4-Amino-2-methyl-5-diphosphomethylpyrimidine in the cytosol. Hydroxymethylpyrimidine Phosphokinase (EC 2.7.4.7), encoded by cdi:DIP0035.
- 4-Methyl-5--2-phosphoethyl-thiazole + 4-Amino-2-methyl-5-diphosphomethylpyrimidine + H+ <=> PPi + Thiamine phosphate in the cytosol. Tmp-Ppase (EC 2.5.1.3), encoded by cdi:DIP0030.
- Thiamine phosphate + ATP => TPP + ADP in the cytosol. ATP:thiamin-phosphate phosphotransferase (EC 2.7.4.16), encoded by ptu:PTUN_a1030 or cdi:DIP1133.
- H2O + TPP <=> Phosphate + H+ + Thiamine phosphate in the cytosol. Thiamin Diphosphate Phosphohydrolase (EC 3.6.1.15), encoded by psuu:Psuf_007680 or cdi:DIP0705.
- H2O + Thiamine phosphate => Thiamin + Phosphate + H+ in the cytosol. Rxnqt-4191.D (EC 3.1.3.-, 3.1.3.100, 3.1.3.2), encoded by psuu:Psuf_007680 or cdi:DIP0705 or llm:llmg_1854.
- Glycine => Iminoglycine + 2 H+ in the cytosol. glycine oxidase (EC 1.4.3.19), encoded by cdi:DIP0031.

Genes: ptu:PTUN_a1030, cdi:DIP1133, cdi:DIP1397, psuu:Psuf_007680, cdi:DIP0705, llm:llmg_1854, cdi:DIP0030, cdi:DIP0035, cdi:DIP0031